S-(6-hydroxy-4-methylhexan-4-yl)-L-cysteinylglycine degradation in an organism or community that the file does not name
Subsystem of filtered-Reactions.tbl (DriesClose/Validation-PaRMMoSaHN), a genome-scale metabolic model of an organism or community that the file does not name. It holds 7 reactions and 5 genes.

1. L-Cysteine hydrogen-sulfide-lyase (deaminating; pyruvate-forming) (rxn00566_c0), EC 4.4.1.1, 4.2.1.15
   H2O + L-Cysteine → H+ + Pyruvate + NH3 + H2S  (cytosol)
   Genes: BCPNCO_00570 or BCPNCO_02180 or BCPNCO_02185 or BCPNCO_04915 or BCPNCO_14250

2. L-Cystine L-Cysteine-lyase (deaminating) (rxn01735_c0), EC 4.4.1.1, 4.2.1.15
   H2O + L-Cystine ⇌ Pyruvate + NH3 + Thiocysteine  (cytosol)
   Genes: BCPNCO_00570 or BCPNCO_02180 or BCPNCO_02185 or BCPNCO_04915 or BCPNCO_14250

3. Cystathionine L-homocysteine-lyase (deaminating) (rxn00950_c0), EC 4.4.1.13, 4.4.1.6, 4.4.1.8
   H2O + Cystathionine → Pyruvate + NH3 + Homocysteine  (cytosol)
   Genes: BCPNCO_00570 or BCPNCO_02185 or BCPNCO_04915 or BCPNCO_14250

4. Selenocystathionine L-homocysteine-lyase (deaminating) (rxn03379_c0), EC 4.4.1.13, 4.4.1.6, 4.4.1.8
   H2O + Selenocystathionine → Pyruvate + NH3 + Selenohomocysteine  (cytosol)
   Genes: BCPNCO_00570 or BCPNCO_02185 or BCPNCO_04915 or BCPNCO_14250

5. S-Alkyl-L-cysteine alkylthiol-lyase (deaminating) (rxn06282_c0), EC 4.4.1.13, 4.4.1.6, 4.4.1.8
   H2O + H+ + S-Alkyl-L-cysteine → Pyruvate + NH3 + Alkyl thiol  (cytosol)
   Genes: BCPNCO_00570 or BCPNCO_02185 or BCPNCO_04915 or BCPNCO_14250

6. RS-CH2-CH(NH3+)COO- thiol-lyase (deaminating) (rxn06404_c0), EC 4.4.1.13, 4.4.1.6, 4.4.1.8
   H2O + H+ + S-Aryl-L-cysteine → Pyruvate + NH3 + RSH  (cytosol)
   Genes: BCPNCO_00570 or BCPNCO_02185 or BCPNCO_04915 or BCPNCO_14250

7. L-cystathionine L-homocysteine-lyase (deaminating; pyruvate-forming) (rxn15166_c0), EC 4.4.1.13, 4.4.1.6, 4.4.1.8
   H2O + (2R)-2-azaniumyl-4-{[(2R)-2-azaniumyl-2-carboxylatoethyl]sulfanyl}butanoate → Pyruvate + NH3 + Homocysteine  (cytosol)
   Genes: BCPNCO_00570 or BCPNCO_02185 or BCPNCO_04915 or BCPNCO_14250

Genes: BCPNCO_00570, BCPNCO_02180, BCPNCO_02185, BCPNCO_04915, BCPNCO_14250